Carbon fixation in photosynthetic organisms - Chlamydia trachomatis D/SotonD6
KEGG pathway ctrt00710
Organism: Chlamydia trachomatis D/SotonD6 (Prokaryotes > Bacteria > Chlamydiota > Chlamydia)
Projected from a reference pathway through KEGG orthologs, so not all of it need apply to this organism.
Class: Metabolism > Energy metabolism

Reductive pentose phosphate cycle (Calvin cycle) (module M00165, partly present):
1) CO2 + D-Ribulose 1,5-bisphosphate => 3-Phospho-D-glycerate. Reaction R00024. No gene is listed for this step.
2) 3-Phospho-D-glycerate => 3-Phospho-D-glyceroyl phosphate. ATP + 3-Phospho-D-glycerate <=> ADP + 3-Phospho-D-glyceroyl phosphate (R01512, EC 2.7.2.3). Catalysed by phosphoglycerate kinase: SOTOND6_00737.
3) 3-Phospho-D-glyceroyl phosphate => D-Glyceraldehyde 3-phosphate. D-Glyceraldehyde 3-phosphate + Orthophosphate + NAD+ <=> 3-Phospho-D-glyceroyl phosphate + NADH + H+ (R01061, EC 1.2.1.12). Catalysed by glyceraldehyde 3-phosphate dehydrogenase (phosphorylating): SOTOND6_00536.
4) D-Glyceraldehyde 3-phosphate <=> Glycerone phosphate (R01015, EC 5.3.1.1). Catalysed by triosephosphate isomerase (TIM): SOTOND6_00342.
5) D-Glyceraldehyde 3-phosphate + Glycerone phosphate => D-Fructose 1,6-bisphosphate. D-Fructose 1,6-bisphosphate <=> Glycerone phosphate + D-Glyceraldehyde 3-phosphate (R01068, EC 4.1.2.13). Catalysed by fructose-bisphosphate aldolase, class I: SOTOND6_00222.
6) D-Fructose 1,6-bisphosphate => D-Fructose 6-phosphate. Reaction R00762. No gene is listed for this step.
7) D-Fructose 6-phosphate + D-Glyceraldehyde 3-phosphate <=> D-Erythrose 4-phosphate + D-Xylulose 5-phosphate (R01067, EC 2.2.1.1). Catalysed by transketolase: SOTOND6_00802.
8) D-Erythrose 4-phosphate + Glycerone phosphate => Sedoheptulose 1,7-bisphosphate. Sedoheptulose 1,7-bisphosphate <=> Glycerone phosphate + D-Erythrose 4-phosphate (R01829, EC 4.1.2.13). Catalysed by fructose-bisphosphate aldolase, class I: SOTOND6_00222.
9) From the product of step 7: D-Erythrose 4-phosphate + D-Fructose 6-phosphate => Sedoheptulose 7-phosphate + D-Glyceraldehyde 3-phosphate. Sedoheptulose 7-phosphate + D-Glyceraldehyde 3-phosphate <=> D-Erythrose 4-phosphate + D-Fructose 6-phosphate (R08575, EC 2.2.1.2). Catalysed by transaldolase: SOTOND6_00322.
10) From the product of step 8: Sedoheptulose 1,7-bisphosphate => Sedoheptulose 7-phosphate. Reaction R01845. No gene is listed for this step.
11) Sedoheptulose 7-phosphate + D-Glyceraldehyde 3-phosphate <=> D-Ribose 5-phosphate + D-Xylulose 5-phosphate (R01641, EC 2.2.1.1). Catalysed by transketolase: SOTOND6_00802.
12) D-Ribose 5-phosphate <=> D-Ribulose 5-phosphate (R01056, EC 5.3.1.6). Catalysed by ribose 5-phosphate isomerase A: SOTOND6_00220.
13) From the product of step 11: D-Xylulose 5-phosphate => D-Ribulose 5-phosphate. D-Ribulose 5-phosphate <=> D-Xylulose 5-phosphate (R01529, EC 5.1.3.1). Catalysed by ribulose-phosphate 3-epimerase: SOTOND6_00123.
14) D-Ribulose 5-phosphate => D-Ribulose 1,5-bisphosphate. Reaction R01523. No gene is listed for this step.

Further reactions:
  Oxaloacetate => (S)-Malate. (S)-Malate + NAD+ <=> Oxaloacetate + NADH + H+ (R00342, EC 1.1.1.37). Catalysed by malate dehydrogenase: SOTOND6_00394.
